A KEGG organism pathway
Organism: Tarenaya hassleriana (spider flower) (Eukaryotes > Plants > Eudicots > Caper family) (part 11 of 13)
Projected from a reference pathway through KEGG orthologs, so not all of it need apply to this organism.

[Further reactions]
Maltodextrin <=> Maltose. Maltodextrin + H2O <=> Maltose (R11262, EC 3.2.1.1, 3.2.1.2). Catalysed by alpha-amylase: 104813768, 104822100; beta-amylase: 104800979, 104802027, 104806203, 104807939, 104814103, 104821625.
Maltose <=> D-Glucose. Maltose + H2O <=> 2 D-Glucose (R00028, EC 3.2.1.20). Catalysed by alpha-glucosidase: 104812715.
Maltose <=> D-Glucose. Amylose + n D-Glucose <=> n Maltose (R05196, EC 2.4.1.25). Catalysed by 4-alpha-glucanotransferase: 104803226, 104818477.
6-Pyruvoyltetrahydropterin <=> 6-Lactoyl-5,6,7,8-tetrahydropterin. 6-Lactoyl-5,6,7,8-tetrahydropterin + NADP+ <=> 6-Pyruvoyltetrahydropterin + NADPH + H+ (R04285, EC 1.1.1.184). Catalysed by carbonyl reductase 1: 104801760, 104804113, 104825040.
7,8-Dihydrobiopterin <=> Sepiapterin. 7,8-Dihydrobiopterin + NADP+ <=> Sepiapterin + NADPH + H+ (R02975, EC 1.1.1.184). Catalysed by carbonyl reductase 1: 104801760, 104804113, 104825040.
4a-Hydroxytetrahydrobiopterin <=> Dihydrobiopterin. 4a-Hydroxytetrahydrobiopterin <=> Dihydrobiopterin + H2O (R04734, EC 4.2.1.96). Catalysed by 4a-hydroxytetrahydrobiopterin dehydratase: 104812660.
O-Acetyl-L-serine <=> S-Sulfo-L-cysteine. O-Acetyl-L-serine + Thiosulfate <=> S-Sulfo-L-cysteine + Acetate (R03132, EC 2.5.1.144). Catalysed by S-sulfo-L-cysteine synthase (O-acetyl-L-serine-dependent): 104827249.
Naringenin <=> Naringenin 7-O-beta-D-glucoside. Naringenin 7-O-beta-D-glucoside + H2O <=> Naringenin + beta-D-Glucose (R13081, EC 3.2.1.21). Catalysed by beta-glucosidase: 104810727, 104810969, 104810970, 104814905, 104815064, 104817621, 104821482, 104823781, 104826957; beta-glucosidase: 104806983, 104809512, 104809622.
Apigenin <=> Luteolin. Apigenin + [Reduced NADPH---hemoprotein reductase] + Oxygen <=> Luteolin + [Oxidized NADPH---hemoprotein reductase] + H2O (R06537, EC 1.14.14.82). Catalysed by flavonoid 3'-monooxygenase: 104801243.
Tyramine <=> 4-Hydroxyphenylacetaldehyde. Tyramine + H2O + Oxygen <=> 4-Hydroxyphenylacetaldehyde + Ammonia + Hydrogen peroxide (R02382, EC 1.4.3.21). Catalysed by primary-amine oxidase: 104803024, 104808311, 104808537, 104809263, 104813836, 104814034, 104818423.
Very-long-chain acyl-CoA <=> Very-long-chain trans-2,3-dehydroacyl-CoA. Very-long-chain acyl-CoA + NADP+ <=> Very-long-chain trans-2,3-dehydroacyl-CoA + NADPH + H+ (R10828, EC 1.3.1.93). Catalysed by very-long-chain enoyl-CoA reductase: 104810019.
1,3-Diaminopropane <=> 3-Aminopropanal. 1,3-Diaminopropane + Oxygen + H2O <=> 3-Aminopropanal + Ammonia + Hydrogen peroxide (R03139, EC 1.4.3.21). Catalysed by primary-amine oxidase: 104803024, 104808311, 104808537, 104809263, 104813836, 104814034, 104818423.
(S)-4-Hydroxymandelonitrile <=> Dhurrin. Dhurrin + H2O <=> (S)-4-Hydroxymandelonitrile + beta-D-Glucose (R10035, EC 3.2.1.21). Catalysed by beta-glucosidase: 104800363, 104802171, 104816030, 104822018, 104822021; beta-glucosidase: 104810727, 104810969, 104810970, 104814905, 104815064, 104817621, 104821482, 104823781, 104826957; beta-glucosidase: 104806983, 104809512, 104809622.
Sphinganine <=> Sphinganine 1-phosphate. ATP + Sphinganine <=> ADP + Sphinganine 1-phosphate (R02976, EC 2.7.1.91). Catalysed by sphingosine kinase: 104806277.
Sphinganine 1-phosphate <=> Ethanolamine phosphate. Sphinganine 1-phosphate <=> Ethanolamine phosphate + Hexadecanal (R02464, EC 4.1.2.27). Catalysed by sphinganine-1-phosphate aldolase: 104820527.
Sphinganine <=> Dihydroceramide. Dihydroceramide + H2O <=> Fatty acid + Sphinganine (R06518, EC 3.5.1.23). Catalysed by dihydroceramidase: 104806328, 104812991, 104813560; neutral ceramidase: 104805725, 104814899, 104815800.
Dihydroceramide <=> Phytoceramide. Dihydroceramide + 2 Ferrocytochrome b5 + Oxygen + 2 H+ <=> Phytoceramide + 2 Ferricytochrome b5 + H2O (R06526, EC 1.14.18.5). Catalysed by sphinganine C4-monooxygenase: 104805155, 104806773, 104809744, 104816141, 104822119, 104822918.
Sphinganine <=> Phytosphingosine. Sphinganine + 2 Ferrocytochrome b5 + Oxygen + 2 H+ <=> Phytosphingosine + 2 Ferricytochrome b5 + H2O (R06525, EC 1.14.18.5). Catalysed by sphinganine C4-monooxygenase: 104805155, 104806773, 104809744, 104816141, 104822119, 104822918.
Phytosphingosine <=> Phytoceramide. Phytoceramide + H2O <=> Fatty acid + Phytosphingosine (R06528, EC 3.5.1.23). Catalysed by neutral ceramidase: 104805725, 104814899, 104815800.
N-Acylsphingosine <=> Ceramide 1-phosphate. ATP + N-Acylsphingosine <=> ADP + Ceramide 1-phosphate (R01495, EC 2.7.1.138). Catalysed by ceramide kinase: 104808276.
N-Acylsphingosine <=> Sphingosine. Acyl-CoA + Sphingosine <=> CoA + N-Acylsphingosine (R01496, EC 2.3.1.291, 2.3.1.297). Catalysed by very-long-chain ceramide synthase: 104801840, 104805228, 104821980; ceramide synthase: 104803454, 104818546.
N-Acylsphingosine <=> Glucosylceramide. Glucosylceramide + H2O <=> D-Glucose + N-Acylsphingosine (R01498, EC 3.2.1.45). Catalysed by non-lysosomal glucosylceramidase: 104799827, 104806753, 104808721.
S-(Hydroxymethyl)glutathione <=> S-Formylglutathione. S-(Hydroxymethyl)glutathione + NAD+ <=> S-Formylglutathione + NADH + H+ (R06983, EC 1.1.1.284). Catalysed by S-(hydroxymethyl)glutathione dehydrogenase / alcohol dehydrogenase: 104806923, 104826054.
S-Formylglutathione <=> Formate. S-Formylglutathione + H2O <=> Formate + Glutathione (R00527, EC 3.1.2.12). Catalysed by S-formylglutathione hydrolase: 104801987.
(GlcNAc)2 (Man)5 (Asn)1 <=> (GlcNAc)3 (Man)5 (Asn)1. UDP-N-acetyl-D-glucosamine + G00012 <=> UDP + G00013 (R05983, EC 2.4.1.101). Catalysed by alpha-1,3-mannosyl-glycoprotein beta-1,2-N-acetylglucosaminyltransferase: 104824732.
D-Galacturonate <=> 1-Phospho-alpha-D-galacturonate. ATP + D-Galacturonate <=> ADP + 1-Phospho-alpha-D-galacturonate (R01980, EC 2.7.1.44). Catalysed by galacturonokinase: 104826954.
Molybdoenzyme molybdenum cofactor <=> Thio-molybdenum cofactor. Molybdoenzyme molybdenum cofactor + L-Cysteine + Reduced acceptor + H+ <=> Thio-molybdenum cofactor + L-Alanine + H2O + Acceptor (R11583, EC 2.8.1.9). Catalysed by molybdenum cofactor sulfurtransferase: 104812356.
Dopamine <=> 3,4-Dihydroxyphenylacetaldehyde. Dopamine + H2O + Oxygen <=> 3,4-Dihydroxyphenylacetaldehyde + Ammonia + Hydrogen peroxide (R04300, EC 1.4.3.21). Catalysed by primary-amine oxidase: 104803024, 104808311, 104808537, 104809263, 104813836, 104814034, 104818423.
gamma-L-Glutamyl-L-cysteine <=> 5-Oxoproline + L-Cysteine (R02743, EC 4.3.2.9). Catalysed by gamma-glutamylcyclotransferase, plant: 104811222, 104813146, 104819923.
5-Oxoproline <=> L-Glutamate. ATP + 5-Oxoproline + 2 H2O <=> ADP + Orthophosphate + L-Glutamate (R00251, EC 3.5.2.9). Catalysed by 5-oxoprolinase (ATP-hydrolysing): 104823845.
Propanoate <=> Propanoyl-CoA. ATP + Propanoate + CoA <=> AMP + Diphosphate + Propanoyl-CoA (R00925, EC 6.2.1.1). Catalysed by acetyl-CoA synthetase: 104809015, 104809016, 104815254.
D-Tagatose 6-phosphate <=> D-Tagatose 1,6-bisphosphate. D-Tagatose 6-phosphate + ATP <=> D-Tagatose 1,6-bisphosphate + ADP (R03236, EC 2.7.1.11). Catalysed by 6-phosphofructokinase 1: 104803746, 104803999, 104804170, 104806748, 104811728, 104813484, 104814585, 104817745, 104818304.
D-Tagatose 6-phosphate <=> D-Tagatose 1,6-bisphosphate. CTP + D-Tagatose 6-phosphate <=> CDP + D-Tagatose 1,6-bisphosphate (R03237, EC 2.7.1.11). Catalysed by 6-phosphofructokinase 1: 104803746, 104803999, 104804170, 104806748, 104811728, 104813484, 104814585, 104817745, 104818304.
D-Tagatose 6-phosphate <=> D-Tagatose 1,6-bisphosphate. UTP + D-Tagatose 6-phosphate <=> UDP + D-Tagatose 1,6-bisphosphate (R03238, EC 2.7.1.11). Catalysed by 6-phosphofructokinase 1: 104803746, 104803999, 104804170, 104806748, 104811728, 104813484, 104814585, 104817745, 104818304.
D-Tagatose 6-phosphate <=> D-Tagatose 1,6-bisphosphate. ITP + D-Tagatose 6-phosphate <=> IDP + D-Tagatose 1,6-bisphosphate (R03239, EC 2.7.1.11). Catalysed by 6-phosphofructokinase 1: 104803746, 104803999, 104804170, 104806748, 104811728, 104813484, 104814585, 104817745, 104818304.
D-myo-Inositol 1,4,5-trisphosphate <=> 1D-myo-Inositol 1,4-bisphosphate. D-myo-Inositol 1,4,5-trisphosphate + H2O <=> 1D-myo-Inositol 1,4-bisphosphate + Orthophosphate (R03394, EC 3.1.3.56). Catalysed by type I inositol polyphosphate 5-phosphatase IP5P1/2: 104812837.
1D-myo-Inositol 1,4-bisphosphate <=> myo-Inositol 4-phosphate. 1D-myo-Inositol 1,4-bisphosphate + H2O <=> myo-Inositol 4-phosphate + Orthophosphate (R03393, EC 3.1.3.57). Catalysed by 3'(2'), 5'-bisphosphate nucleotidase / inositol polyphosphate 1-phosphatase: 104800114, 104818427, 104819342.
myo-Inositol 4-phosphate <=> myo-Inositol. myo-Inositol 4-phosphate + H2O <=> myo-Inositol + Orthophosphate (R01186, EC 3.1.3.25). Catalysed by myo-inositol-1(or 4)-monophosphatase: 104798550; inositol-phosphate phosphatase / L-galactose 1-phosphate phosphatase: 104812780, 104815485; inositol-phosphate phosphatase / L-galactose 1-phosphate phosphatase / histidinol-phosphatase: 104807751.
D-myo-Inositol 1,4,5-trisphosphate <=> 1D-myo-Inositol 1,3,4,5-tetrakisphosphate. 1D-myo-Inositol 1,3,4,5-tetrakisphosphate + H2O <=> D-myo-Inositol 1,4,5-trisphosphate + Orthophosphate (R03434, EC 3.1.3.62). Catalysed by multiple inositol-polyphosphate phosphatase / 2,3-bisphosphoglycerate 3-phosphatase: 104810121, 104824338.
1D-myo-Inositol 1,3,4,5-tetrakisphosphate <=> 1D-myo-Inositol 1,3,4-trisphosphate. ATP + 1D-myo-Inositol 1,3,4-trisphosphate <=> ADP + 1D-myo-Inositol 1,3,4,5-tetrakisphosphate (R03428, EC 2.7.1.159). Catalysed by inositol-1,3,4-trisphosphate 5/6-kinase / inositol-tetrakisphosphate 1-kinase: 104799839, 104807207, 104820897, 104825803, 104827199; inositol-1,3,4-trisphosphate 5/6-kinase: 104802347.
D-myo-Inositol 1,4,5-trisphosphate <=> 1D-myo-Inositol 1,4,5,6-tetrakisphosphate. ATP + D-myo-Inositol 1,4,5-trisphosphate <=> ADP + 1D-myo-Inositol 1,4,5,6-tetrakisphosphate (R05800, EC 2.7.1.151). Catalysed by inositol-polyphosphate multikinase: 104818295.
1D-myo-Inositol 1,4,5,6-tetrakisphosphate <=> 1D-myo-Inositol 1,3,4,5,6-pentakisphosphate. ATP + 1D-myo-Inositol 1,4,5,6-tetrakisphosphate <=> ADP + 1D-myo-Inositol 1,3,4,5,6-pentakisphosphate (R05801, EC 2.7.1.151). Catalysed by inositol-polyphosphate multikinase: 104818295.
1D-myo-Inositol 3-phosphate <=> myo-Inositol. ATP + myo-Inositol <=> ADP + 1D-myo-Inositol 3-phosphate (R07279, EC 2.7.1.64). Catalysed by 1D-myo-inositol 3-kinase: 104810712.
Agmatine <=> N-Carbamoylputrescine. Agmatine + H2O <=> N-Carbamoylputrescine + Ammonia (R01416, EC 3.5.3.12). Catalysed by agmatine deiminase: 104819389.
N-Carbamoylputrescine <=> Putrescine. N-Carbamoylputrescine + H2O <=> Putrescine + CO2 + Ammonia (R01152, EC 3.5.1.53). Catalysed by N-carbamoylputrescine amidase: 104800525, 104826428.
4-Aminobutyraldehyde <=> 4-Aminobutanoate. 4-Aminobutyraldehyde + NADP+ + H2O <=> 4-Aminobutanoate + NADPH + H+ (R01986, EC 1.2.1.3). Catalysed by aldehyde dehydrogenase (NAD+): 104806831, 104811164, 104813155, 104818230, 104819135, 104819765, 104822138, 104822963, 104824647; aldehyde dehydrogenase family 7 member A1: 104815620.
4-Aminobutyraldehyde <=> 4-Aminobutanoate. 4-Aminobutyraldehyde + NAD+ + H2O <=> 4-Aminobutanoate + NADH + H+ (R02549, EC 1.2.1.3). Catalysed by aldehyde dehydrogenase (NAD+): 104806831, 104811164, 104813155, 104818230, 104819135, 104819765, 104822138, 104822963, 104824647; aldehyde dehydrogenase family 7 member A1: 104815620.
N-Methylputrescine <=> 1-Methylpyrrolinium. N-Methylputrescine + Oxygen + H+ <=> 1-Methylpyrrolinium + Hydrogen peroxide + Ammonia (R04027, EC 1.4.3.21). Catalysed by primary-amine oxidase: 104803024, 104808311, 104808537, 104809263, 104813836, 104814034, 104818423.
Spermidine <=> 1,3-Diaminopropane + 4-Aminobutyraldehyde. Spermidine + Oxygen + H2O <=> 1,3-Diaminopropane + 4-Aminobutyraldehyde + Hydrogen peroxide (R01914, EC 1.5.3.14). Catalysed by polyamine oxidase: 104807074, 104819089, 104820132, 104826685.
Spermidine <=> Putrescine. Spermidine + Oxygen + H2O <=> Putrescine + 3-Aminopropanal + Hydrogen peroxide (R09077, EC 1.5.3.17). Catalysed by polyamine oxidase: 104803407, 104805661, 104821208, 104822137.
3,4-Dihydroxymandelaldehyde <=> 3,4-Dihydroxyphenylethyleneglycol. 3,4-Dihydroxyphenylethyleneglycol + NAD+ <=> 3,4-Dihydroxymandelaldehyde + NADH + H+ (R04880, EC 1.1.1.1). Catalysed by alcohol dehydrogenase: 104798999, 104806455, 104809295; S-(hydroxymethyl)glutathione dehydrogenase / alcohol dehydrogenase: 104806923, 104826054; alcohol dehydrogenase class-P: 104798999, 104806455, 104809295, 104798873, 104806844, 104812075.
L-Glutamate 5-semialdehyde <=> L-Glutamate. L-Glutamate 5-semialdehyde + NAD+ + H2O <=> L-Glutamate + NADH + H+ (R00245, EC 1.2.1.88). Catalysed by 1-pyrroline-5-carboxylate dehydrogenase: 104821429.
3'-Phosphoadenylyl sulfate <=> Adenylyl sulfate. 3'-Phosphoadenylyl sulfate + H2O <=> Adenylyl sulfate + Orthophosphate (R00508, EC 3.1.3.7). Catalysed by 3'(2'), 5'-bisphosphate nucleotidase: 104806271, 104811851, 104813658; 3'(2'), 5'-bisphosphate nucleotidase / inositol polyphosphate 1-phosphatase: 104800114, 104818427, 104819342.
alpha-D-Galactose 1-phosphate <=> UDP-alpha-D-galactose. UTP + alpha-D-Galactose 1-phosphate <=> Diphosphate + UDP-alpha-D-galactose (R00502, EC 2.7.7.64). Catalysed by UDP-sugar pyrophosphorylase: 104808371.
UDP-L-arabinose <=> UDP-L-arabinofuranose (R09009, EC 5.4.99.30). Catalysed by reversibly glycosylated polypeptide / UDP-arabinopyranose mutase: 104802982, 104810630, 104816723, 104820988, 104827131, 104827179.
Arabinan <=> L-Arabinose. Arabinan + H2O <=> Arabinan + L-Arabinose (R01762, EC 3.2.1.55). Catalysed by alpha-L-arabinofuranosidase: 104816491, 104826885.
UDP-D-galacturonate <=> Pectin. n UDP-D-galacturonate <=> n UDP + Pectin (R05191, EC 2.4.1.43). Catalysed by alpha-1,4-galacturonosyltransferase: 104801586, 104802002, 104804630, 104806306, 104808797, 104812114, 104812787, 104813892, 104815829, 104820971, 104824736, 104825522, 104826256, 104827147.
Lactose <=> alpha-D-Glucose + D-Galactose. Lactose + H2O <=> alpha-D-Glucose + D-Galactose (R01678, EC 3.2.1.23). Catalysed by beta-galactosidase: 104824194; beta-galactosidase: 104812215.
UDP-alpha-D-galactose <=> alpha-D-Galactosyl-(1->3)-1D-myo-inositol. UDP-alpha-D-galactose + myo-Inositol <=> UDP + alpha-D-Galactosyl-(1->3)-1D-myo-inositol (R01192, EC 2.4.1.123). Catalysed by inositol 3-alpha-galactosyltransferase: 104802138, 104809685, 104816854, 104817444, 104819456, 104820112, 104820533, 104827104.
alpha-D-Galactosyl-(1->3)-1D-myo-inositol <=> Raffinose. alpha-D-Galactosyl-(1->3)-1D-myo-inositol + Sucrose <=> myo-Inositol + Raffinose (R02411, EC 2.4.1.82). Catalysed by raffinose synthase: 104802186, 104805378, 104811023, 104824451.
Raffinose <=> Sucrose. Raffinose + H2O <=> D-Galactose + Sucrose (R01103, EC 3.2.1.22). Catalysed by alpha-galactosidase: 104800647, 104803198, 104818384, 104818385.
Raffinose <=> Melibiose. Raffinose + H2O <=> Melibiose + D-Fructose (R02410, EC 3.2.1.26). Catalysed by beta-fructofuranosidase: 104799757, 104809458, 104810342, 104811240, 104811520, 104815642, 104818509, 104823495, 104824637; beta-fructofuranosidase: 104800117, 104804339, 104806789, 104807278, 104810901, 104816359, 104818866, 104821743, 104823715, 104825887.
Melibiose <=> D-Glucose. Melibiose + H2O <=> D-Galactose + D-Glucose (R01101, EC 3.2.1.22). Catalysed by alpha-galactosidase: 104800647, 104803198, 104818384, 104818385.
Raffinose <=> Stachyose. alpha-D-Galactosyl-(1->3)-1D-myo-inositol + Raffinose <=> myo-Inositol + Stachyose (R03418, EC 2.4.1.67). Catalysed by stachyose synthetase: 104827694.
Stachyose <=> D-Gal alpha 1->6D-Gal alpha 1->6D-Glucose. Stachyose + H2O <=> D-Gal alpha 1->6D-Gal alpha 1->6D-Glucose + D-Fructose (R03635, EC 3.2.1.26). Catalysed by beta-fructofuranosidase: 104799757, 104809458, 104810342, 104811240, 104811520, 104815642, 104818509, 104823495, 104824637; beta-fructofuranosidase: 104800117, 104804339, 104806789, 104807278, 104810901, 104816359, 104818866, 104821743, 104823715, 104825887.
D-Gal alpha 1->6D-Gal alpha 1->6D-Glucose <=> D-Galactose. D-Gal alpha 1->6D-Gal alpha 1->6D-Glucose + H2O <=> D-Galactose + Melibiose (R05549, EC 3.2.1.22). Catalysed by alpha-galactosidase: 104800647, 104803198, 104818384, 104818385.
Raffinose <=> Stachyose. Stachyose + H2O <=> Raffinose + D-Galactose (R03634, EC 3.2.1.22). Catalysed by alpha-galactosidase: 104800647, 104803198, 104818384, 104818385.
1-Alkyl-2-acylglycerol <=> 1-Alkyl-2-acylglycerophosphoethanolamine. CDP-ethanolamine + 1-Alkyl-2-acylglycerol <=> CMP + 1-Alkyl-2-acylglycerophosphoethanolamine (R06364, EC 2.7.8.1). Catalysed by ethanolaminephosphotransferase: 104805232, 104824047, 104825723.
sn-Glycerol 3-phosphate <=> Glycerol. sn-Glycerol 3-phosphate + H2O <=> Glycerol + Orthophosphate (R00841, EC 3.1.3.21). Catalysed by (DL)-glycerol-3-phosphatase: 104811788.
sn-Glycerol 3-phosphate <=> Glycerone phosphate. sn-Glycerol 3-phosphate + NAD+ <=> Glycerone phosphate + NADH + H+ (R00842, EC 1.1.1.8). Catalysed by glycerol-3-phosphate dehydrogenase (NAD+): 104805357, 104813883, 104819110, 104824429, 104825312.
sn-Glycerol 3-phosphate <=> Glycerol. ATP + Glycerol <=> ADP + sn-Glycerol 3-phosphate (R00847, EC 2.7.1.30). Catalysed by glycerol kinase: 104812468.
sn-Glycerol 3-phosphate <=> Glycerone phosphate. sn-Glycerol 3-phosphate + FAD <=> Glycerone phosphate + FADH2 (R00848, EC 1.1.5.3). Catalysed by glycerol-3-phosphate dehydrogenase: 104816425, 104824233, 104826896.
2-Acetyl-1-alkyl-sn-glycero-3-phosphocholine <=> 1-Organyl-2-lyso-sn-glycero-3-phosphocholine. Acetyl-CoA + 1-Organyl-2-lyso-sn-glycero-3-phosphocholine <=> CoA + 2-Acetyl-1-alkyl-sn-glycero-3-phosphocholine (R03437, EC 2.3.1.67). Catalysed by lysophosphatidylcholine acyltransferase / lyso-PAF acetyltransferase: 104802006, 104808171, 104813592; lysophospholipid acyltransferase: 104818214, 104823570.
1-Organyl-2-lyso-sn-glycero-3-phosphocholine <=> 1-Radyl-2-acyl-sn-glycero-3-phosphocholine. Acyl-CoA + 1-Organyl-2-lyso-sn-glycero-3-phosphocholine <=> CoA + 1-Radyl-2-acyl-sn-glycero-3-phosphocholine (R03438, EC 2.3.1.23). Catalysed by lysophosphatidylcholine acyltransferase / lyso-PAF acetyltransferase: 104802006, 104808171, 104813592.
1-Organyl-2-lyso-sn-glycero-3-phosphocholine <=> 1-Radyl-2-acyl-sn-glycero-3-phosphocholine. 1-Radyl-2-acyl-sn-glycero-3-phosphocholine + H2O <=> 1-Organyl-2-lyso-sn-glycero-3-phosphocholine + Carboxylate (R07387, EC 3.1.1.4). Catalysed by secretory phospholipase A2: 104808905, 104815321; TAG lipase / steryl ester hydrolase / phospholipase A2 / LPA acyltransferase: 104803282, 104823215.
1,2-Diacyl-sn-glycerol <=> Phosphatidate. ATP + 1,2-Diacyl-sn-glycerol <=> ADP + Phosphatidate (R02240, EC 2.7.1.107). Catalysed by diacylglycerol kinase (ATP): 104803510, 104813532, 104814488, 104818412, 104819407, 104819982.
1,2-Diacyl-3-beta-D-galactosyl-sn-glycerol <=> 1,2-Diacyl-sn-glycerol. UDP-alpha-D-galactose + 1,2-Diacyl-sn-glycerol <=> UDP + 1,2-Diacyl-3-beta-D-galactosyl-sn-glycerol (R02691, EC 2.4.1.46). Catalysed by 1,2-diacylglycerol 3-beta-galactosyltransferase: 104808956, 104811011, 104819949.
1,2-Diacyl-sn-glycerol <=> Triacylglycerol. Phospholipid + 1,2-Diacyl-sn-glycerol <=> Lysophospholipid + Triacylglycerol (R05333, EC 2.3.1.158). Catalysed by phospholipid:diacylglycerol acyltransferase: 104799356, 104809891, 104814810.
1,2-Diacyl-3-beta-D-galactosyl-sn-glycerol <=> Digalactosyl-diacylglycerol. 1,2-Diacyl-3-beta-D-galactosyl-sn-glycerol + UDP-alpha-D-galactose <=> Digalactosyl-diacylglycerol + UDP (R04469, EC 2.4.1.241). Catalysed by digalactosyldiacylglycerol synthase: 104801456, 104816623.
1,2-Diacyl-3-beta-D-galactosyl-sn-glycerol <=> 1,2-Diacyl-3-O-[beta-D-galactosyl-(1->6)-beta-D-galactosyl]-sn-glycerol. 2 1,2-Diacyl-3-beta-D-galactosyl-sn-glycerol <=> 1,2-Diacyl-3-O-[beta-D-galactosyl-(1->6)-beta-D-galactosyl]-sn-glycerol + 1,2-Diacyl-sn-glycerol (R04472, EC 2.4.1.184). Catalysed by galactolipid galactosyltransferase: 104818872.
Geranyl diphosphate <=> (-)-alpha-Terpineol. Geranyl diphosphate + H2O <=> (-)-alpha-Terpineol + Diphosphate (R06421, EC 4.2.3.108). Catalysed by 1,8-cineole synthase: 104805843, 104816938.
delta-Carotene <=> epsilon-Carotene (R07840, EC 5.5.1.18). Catalysed by lycopene epsilon-cyclase: 104811752.
3-(Methylthio)propanoate <=> 1,2-Dihydroxy-5-(methylthio)pent-1-en-3-one. 1,2-Dihydroxy-5-(methylthio)pent-1-en-3-one + Oxygen <=> 3-(Methylthio)propanoate + Formate + CO (R07363, EC 1.13.11.53). Catalysed by 1,2-dihydroxy-3-keto-5-methylthiopentene dioxygenase: 104803049, 104826060.
Phytic acid <=> 1-Diphosinositol pentakisphosphate. ATP + Phytic acid <=> ADP + 1-Diphosinositol pentakisphosphate (R05799, EC 2.7.4.24). Catalysed by inositol-hexakisphosphate/diphosphoinositol-pentakisphosphate 1-kinase: 104821051, 104822374.
5-PP-InsP5 <=> 1D-myo-Inositol 1,5-bis(diphosphate) 2,3,4,6-tetrakisphosphate. ATP + 5-PP-InsP5 <=> ADP + 1D-myo-Inositol 1,5-bis(diphosphate) 2,3,4,6-tetrakisphosphate (R08964, EC 2.7.4.24). Catalysed by inositol-hexakisphosphate/diphosphoinositol-pentakisphosphate 1-kinase: 104821051, 104822374.
1-Acylglycerol <=> 1-Acyl-sn-glycerol 3-phosphate. 1-Acyl-sn-glycerol 3-phosphate + H2O <=> 1-Acylglycerol + Orthophosphate (R11527, EC 3.1.3.106). Catalysed by 2-lysophosphatidate phosphatase: 104827241.
Lactosylceramide <=> Globotriaosylceramide. H2O + Globotriaosylceramide <=> D-Galactose + Lactosylceramide (R05961, EC 3.2.1.22). Catalysed by alpha-galactosidase: 104800647, 104803198, 104818384, 104818385.
Globotriaosylceramide <=> Globoside. H2O + Globoside <=> N-Acetyl-D-galactosamine + Globotriaosylceramide (R05963, EC 3.2.1.52). Catalysed by hexosaminidase: 104805676, 104810013, 104826178.
Globoside <=> IV4-alpha-Gal-Gb4Cer. UDP-D-galactose + Globoside <=> UDP + IV4-alpha-Gal-Gb4Cer (R11376, EC 2.4.1.228). Catalysed by lactosylceramide 4-alpha-galactosyltransferase: 104805842, 104806605, 104806606, 104807017, 104809572, 104816211.
NORint <=> NOR2 antigen. UDP-D-galactose + NORint <=> UDP + NOR2 antigen (R11377, EC 2.4.1.228). Catalysed by lactosylceramide 4-alpha-galactosyltransferase: 104805842, 104806605, 104806606, 104807017, 104809572, 104816211.
GM2 <=> GM1. GM1 + H2O <=> GM2 + D-Galactose (R06010, EC 3.2.1.23). Catalysed by beta-galactosidase: 104812215.
GM3 <=> GM2. GM2 + H2O <=> GM3 + N-Acetyl-D-galactosamine (R06004, EC 3.2.1.52). Catalysed by hexosaminidase: 104805676, 104810013, 104826178.
Pectate <=> D-Galacturonate. Pectate + H2O <=> D-Galacturonate + Pectate (R01982, EC 3.2.1.15, 3.2.1.67). Catalysed by polygalacturonase: 104798325, 104802159, 104804175, 104804181, 104804191, 104804200, 104804504, 104804505, 104804506, 104804521, 104805443, 104808990, 104814553, 104814554, 104815875, 104818029, 104819933, 104820130, 104820200, 104822395, 104823835, 104824449, 104825582, 104826678; galacturan 1,4-alpha-galacturonidase: 104801285, 104806965, 104808267, 104811276, 104811277, 104811279, 104818906, 104819047, 104820122, 104820125, 104825659, 104825959, 104826658.
Pectate <=> 4-(4-Deoxy-alpha-D-gluc-4-enuronosyl)-D-galacturonate. Pectate <=> 4-(4-Deoxy-alpha-D-gluc-4-enuronosyl)-D-galacturonate + Pectate (R02361, EC 4.2.2.2). Catalysed by pectate lyase: 104800140, 104801050, 104801785, 104804601, 104805137, 104805202, 104805355, 104805450, 104806314, 104807066, 104807772, 104808727, 104808774, 104809484, 104809976, 104810004, 104811609, 104814007, 104816432, 104818203, 104818939, 104819344, 104821042, 104822370, 104826108, 104826900, 104827001, 104827349.
Phosphatidylethanolamine <=> Phosphatidate. Phosphatidylethanolamine + H2O <=> Ethanolamine + Phosphatidate (R02051, EC 3.1.4.4). Catalysed by phospholipase D1/2: 104799852, 104801467, 104804282, 104806362, 104807516, 104814211, 104815021, 104815649, 104818028, 104818736, 104821784; phospholipase D3/4: 104799020.
Phosphatidylethanolamine <=> Phosphatidylserine. Phosphatidylethanolamine + L-Serine <=> Phosphatidylserine + Ethanolamine (R07376, EC 2.7.8.29). Catalysed by phosphatidylserine synthase 2: 104805051, 104824158.
CDP-diacylglycerol <=> Phosphatidylglycerophosphate. CDP-diacylglycerol + sn-Glycerol 3-phosphate <=> CMP + Phosphatidylglycerophosphate (R01801, EC 2.7.8.5). Catalysed by CDP-diacylglycerol---glycerol-3-phosphate 3-phosphatidyltransferase: 104809991, 104825580.
Phosphatidylglycerophosphate <=> Phosphatidylglycerol. Phosphatidylglycerophosphate + H2O <=> Phosphatidylglycerol + Orthophosphate (R02029, EC 3.1.3.27). Catalysed by phosphatidylglycerophosphatase: 104802275, 104803221.
CDP-diacylglycerol + Phosphatidylglycerol <=> Cardiolipin. Phosphatidylglycerol + CDP-diacylglycerol <=> Cardiolipin + CMP (R02030, EC 2.7.8.41). Catalysed by cardiolipin synthase (CMP-forming): 104812962.
D-Glucose 6-phosphate <=> D-Glucose. ATP + D-Glucose <=> ADP + D-Glucose 6-phosphate (R00299, EC 2.7.1.1). Catalysed by hexokinase: 104804004, 104804544, 104811184, 104814575.
D-Glucose 6-phosphate <=> D-Fructose 6-phosphate (R00771, EC 5.3.1.9). Catalysed by glucose-6-phosphate isomerase: 104798643, 104800044, 104806836.
D-Glucose 6-phosphate <=> 1D-myo-Inositol 3-phosphate (R07324, EC 5.5.1.4). Catalysed by myo-inositol-1-phosphate synthase: 104804161, 104807701, 104824868.
Lactosylceramide <=> Glucosylceramide. Lactosylceramide + H2O <=> Glucosylceramide + D-Galactose (R03355, EC 3.2.1.23). Catalysed by beta-galactosidase: 104824194; beta-galactosidase: 104812215.
Lactosylceramide sulfate <=> Gangliotriaosylceramide-II3 sulfate. Gangliotriaosylceramide-II3 sulfate + H2O <=> Lactosylceramide sulfate + N-Acetyl-D-galactosamine (R12963, EC 3.2.1.52). Catalysed by hexosaminidase: 104805676, 104810013, 104826178.
Glutathione <=> Cys-Gly. Glutathione + H2O <=> Cys-Gly + L-Glutamate (R00494, EC 3.4.19.13). Catalysed by gamma-glutamyltranspeptidase / glutathione hydrolase / leukotriene-C4 hydrolase: 104807716, 104814583.
Cys-Gly <=> Glycine + L-Cysteine. Cys-Gly + H2O <=> L-Cysteine + Glycine (R00899, EC 3.4.11.1, 3.4.11.2). Catalysed by leucyl aminopeptidase: 104803561, 104803904; aminopeptidase N: 104809378, 104815066, 104817937.
Glutathione <=> (5-L-Glutamyl)-L-amino acid. Glutathione + L-Amino acid <=> Cys-Gly + (5-L-Glutamyl)-L-amino acid (R01262, EC 2.3.2.2). Catalysed by gamma-glutamyltranspeptidase / glutathione hydrolase / leukotriene-C4 hydrolase: 104807716, 104814583.
(5-L-Glutamyl)-L-amino acid <=> 5-Oxoproline. (5-L-Glutamyl)-L-amino acid <=> 5-Oxoproline + L-Amino acid (R03749, EC 4.3.2.9). Catalysed by gamma-glutamylcyclotransferase, plant: 104811222, 104813146, 104819923.
Glutathione <=> R-S-Glutathione. RX + Glutathione <=> Halide + R-S-Glutathione (R03522, EC 2.5.1.18). Catalysed by glutathione S-transferase: 104798837, 104800004, 104800703, 104800705, 104800707, 104800708, 104800792, 104801261, 104801262, 104801263, 104804566, 104805662, 104807146, 104808076, 104809212, 104809990, 104810407, 104810961, 104812286, 104815796, 104815837, 104815933, 104816309, 104816310, 104816738, 104816739, 104817504, 104817505, 104819769, 104819778, 104820867, 104820869, 104822084, 104822085, 104822087, 104822088, 104822937, 104822938, 104822939, 104822940, 104822941, 104823580, 104826241; glutathione dehydrogenase/transferase: 104827191, 104827305.
R-S-Glutathione <=> R-S-Cysteinylglycine. R-S-Glutathione + H2O <=> R-S-Cysteinylglycine + L-Glutamate (R03916, EC 2.3.2.2). Catalysed by gamma-glutamyltranspeptidase / glutathione hydrolase / leukotriene-C4 hydrolase: 104807716, 104814583.
R-S-Cysteinylglycine <=> S-Substituted L-cysteine. R-S-Cysteinylglycine + H2O <=> S-Substituted L-cysteine + Glycine (R04951, EC 3.4.11.1, 3.4.11.2). Catalysed by leucyl aminopeptidase: 104803561, 104803904; aminopeptidase N: 104809378, 104815066, 104817937.
Glutathione disulfide <=> Glutathione. 2 Glutathione + NADP+ <=> Glutathione disulfide + NADPH + H+ (R00115, EC 1.8.1.7). Catalysed by glutathione reductase (NADPH): 104808719, 104824173.
Glutathione disulfide <=> Glutathione. Hydrogen peroxide + 2 Glutathione <=> Glutathione disulfide + 2 H2O (R00274, EC 1.11.1.9). Catalysed by glutathione peroxidase: 104800901, 104802226, 104803619, 104803642, 104806387, 104809390, 104814454, 104823053.
Glutathione disulfide <=> Glutathione. 2 Glutathione + ROOH <=> Glutathione disulfide + H2O + ROH (R12578, EC 1.11.1.27). Catalysed by peroxiredoxin 6: 104821806.
Paragloboside <=> IV4Gala-nLc4-Cer. UDP-D-galactose + Paragloboside <=> UDP + IV4Gala-nLc4-Cer (R11375, EC 2.4.1.228). Catalysed by lactosylceramide 4-alpha-galactosyltransferase: 104805842, 104806605, 104806606, 104807017, 104809572, 104816211.
Dolichyl diphosphate <=> Dolichyl phosphate. Dolichyl diphosphate + H2O <=> Dolichyl phosphate + Orthophosphate (R01004, EC 3.6.1.43). Catalysed by dolichyldiphosphatase: 104816326, 104823241.
Peptide <=> L-Proline. Peptide + H2O <=> L-Proline + Peptide (R00135, EC 3.4.11.5). Catalysed by proline iminopeptidase: 104819515.
Pyridoxal <=> Pyridoxal phosphate. Pyridoxal phosphate + H2O <=> Pyridoxal + Orthophosphate (R00173, EC 3.1.3.74). Catalysed by pyridoxal phosphate phosphatase PHOSPHO2: 104798722, 104798723, 104798724, 104798726, 104798742, 104813946, 104814612.
P1,P3-Bis(5'-adenosyl) triphosphate <=> ADP. P1,P3-Bis(5'-adenosyl) triphosphate + H2O <=> ADP + AMP (R00187, EC 3.6.1.29). Catalysed by bis(5'-adenosyl)-triphosphatase: 104823773.
L-Asparagine <=> L-Aspartate. L-Asparagine + H2O <=> L-Aspartate + Ammonia (R00485, EC 3.5.1.1). Catalysed by L-asparaginase / beta-aspartyl-peptidase: 104818355, 104825759.

This pathway is Metabolic pathways - Tarenaya hassleriana (spider flower).
KEGG pathway thj01100
